Starch and sucrose metabolism - Mycobacterium tuberculosis CCDC5079
KEGG pathway mte00500
Organism: Mycobacterium tuberculosis CCDC5079 (Prokaryotes > Bacteria > Actinomycetota > Mycobacterium)
Derived from the reference map by orthology, which does not show that the pathway is active here.
Class: Metabolism > Carbohydrate metabolism

Glycogen biosynthesis, glucose-1P => glycogen/starch (module M00854, complete in this genome):
Step 1: D-Glucose 1-phosphate => UDP-glucose. UTP + D-Glucose 1-phosphate <=> Diphosphate + UDP-glucose (R00289, EC 2.7.7.9). Catalysed by UTP--glucose-1-phosphate uridylyltransferase: CCDC5079_0917.
Step 2: UDP-glucose => Amylose. UDP-glucose + Amylose <=> UDP + Amylose (R00292, EC 2.4.1.11). Catalysed by glycogen synthase: CCDC5079_2788.
Step 3: From the substrate of step 1: D-Glucose 1-phosphate => ADP-glucose. ATP + D-Glucose 1-phosphate <=> Diphosphate + ADP-glucose (R00948, EC 2.7.7.27). Catalysed by glucose-1-phosphate adenylyltransferase: CCDC5079_1121.
Step 4: ADP-glucose => Amylose. Reaction R02421. No gene is listed for this step.
Step 5: Amylose <=> Starch (R02110, EC 2.4.1.18). Catalysed by 1,4-alpha-glucan branching enzyme: CCDC5079_1229; 1,4-alpha-glucan branching enzyme: CCDC5079_2787.

Trehalose biosynthesis, D-glucose-1P => trehalose (module M00565, partly present):
Step 1: D-Glucose 1-phosphate => ADP-glucose. Reaction R00948 (CCDC5079_1121), as in step 3 of module M00854.
Step 2: ADP-glucose => Amylose. Reaction R02421. No gene is listed for this step.
Step 3: Amylose => Starch. Reaction R02110 (CCDC5079_1229, CCDC5079_2787), as in step 5 of module M00854.
Step 4: Starch => Maltodextrin. Starch + n H2O <=> (n+1) Maltodextrin (R11261, EC 3.2.1.68). Catalysed by isoamylase: CCDC5079_1459.
Step 5: Maltodextrin <=> 1-alpha-D-[(1->4)-alpha-D-Glucosyl](n-1)-alpha-D-glucopyranoside (R01824, EC 5.4.99.15). Catalysed by (1->4)-alpha-D-glucan 1-alpha-D-glucosylmutase: CCDC5079_1458.
Step 6: 1-alpha-D-[(1->4)-alpha-D-Glucosyl](n-1)-alpha-D-glucopyranoside => alpha,alpha-Trehalose. 1-alpha-D-[(1->4)-alpha-D-Glucosyl](n-1)-alpha-D-glucopyranoside + H2O <=> alpha,alpha-Trehalose + Maltodextrin (R11256, EC 3.2.1.141). Catalysed by maltooligosyltrehalose trehalohydrolase: CCDC5079_1457.

Glycogen degradation, glycogen => glucose-6P (module M00855, partly present):
Step 1: Starch => D-Glucose 1-phosphate. Starch + Orthophosphate <=> Amylose + D-Glucose 1-phosphate (R02111, EC 2.4.1.1). Catalysed by glycogen phosphorylase: CCDC5079_1231; 4-alpha-glucanotransferase: CCDC5079_1643.
Step 2: D-Glucose 1-phosphate <=> D-Glucose 6-phosphate (R08639, EC 5.4.2.2). Catalysed by phosphoglucomutase: CCDC5079_2824.

Further reactions:
  D-Glucose => D-Glucose 6-phosphate. ATP + D-Glucose <=> ADP + D-Glucose 6-phosphate (R00299, EC 2.7.1.2). Catalysed by glucokinase: CCDC5079_0607.
  alpha,alpha-Trehalose => D-Glucose. alpha,alpha-Trehalose + H2O <=> 2 D-Glucose (R00010, EC 3.2.1.28). Catalysed by alpha,alpha-trehalase: CCDC5079_1853; alpha,alpha-trehalase: CCDC5079_2221.
  D-Glucose 6-phosphate <=> D-Fructose 6-phosphate (R00771, EC 5.3.1.9). Catalysed by glucose-6-phosphate isomerase: CCDC5079_0874.
  UDP-glucose + D-Glucose 6-phosphate => alpha,alpha'-Trehalose 6-phosphate. UDP-glucose + alpha-D-Glucose 6-phosphate <=> UDP + alpha,alpha'-Trehalose 6-phosphate (R02737, EC 2.4.1.15). Catalysed by trehalose 6-phosphate synthase: CCDC5079_3227.
  alpha,alpha'-Trehalose 6-phosphate => alpha,alpha-Trehalose. alpha,alpha'-Trehalose 6-phosphate + H2O <=> alpha,alpha-Trehalose + Orthophosphate (R02778, EC 3.1.3.12). Catalysed by trehalose 6-phosphate phosphatase: CCDC5079_3120.
  D-Glucose 1-phosphate + ADP-glucose => alpha-Maltose 1-phosphate. ADP-glucose + D-Glucose 1-phosphate <=> ADP + alpha-Maltose 1-phosphate (R11530, EC 2.4.1.342). Catalysed by alpha-maltose-1-phosphate synthase: CCDC5079_1120.
  alpha-Maltose 1-phosphate => Amylose. alpha-Maltose 1-phosphate + Amylose(n) <=> Orthophosphate + Amylose(n+2) (R09994, EC 2.4.99.16). Catalysed by starch synthase (maltosyl-transferring): CCDC5079_1230.
  Cellobiose => D-Glucose. Cellobiose + H2O <=> 2 D-Glucose (R00306, EC 3.2.1.21). Catalysed by beta-glucosidase: CCDC5079_0172.
  Cellulose => Cellodextrin. Cellulose + H2O <=> Cellulose + Cellodextrin (R11307, EC 3.2.1.4). Catalysed by endoglucanase: CCDC5079_0055, CCDC5079_1006.
  Cellodextrin => Cellobiose + D-Glucose. Cellodextrin + (n-2) H2O <=> (n-2) D-Glucose + Cellobiose (R02887, EC 3.2.1.21). Catalysed by beta-glucosidase: CCDC5079_0172.
  Cellodextrin <=> Cellobiose (R11308, EC 3.2.1.4). Catalysed by endoglucanase: CCDC5079_0055, CCDC5079_1006.
  Starch <=> Dextrin + Maltose (R02112, EC 3.2.1.1). Catalysed by maltose alpha-D-glucosyltransferase / alpha-amylase: CCDC5079_0112.
  Maltose => D-Glucose. Maltose + H2O <=> 2 D-Glucose (R00028, EC 3.2.1.20). Catalysed by alpha-glucosidase: CCDC5079_2281.
  Maltose <=> alpha,alpha-Trehalose (R01557, EC 5.4.99.16). Catalysed by maltose alpha-D-glucosyltransferase / alpha-amylase: CCDC5079_0112.
  Maltose => D-Glucose + Amylose. Amylose + n D-Glucose <=> n Maltose (R05196, EC 2.4.1.25). Catalysed by 4-alpha-glucanotransferase: CCDC5079_1643.
  Maltose => alpha-Maltose 1-phosphate. ATP + Maltose <=> ADP + alpha-Maltose 1-phosphate (R09945, EC 2.7.1.175). Catalysed by maltokinase: CCDC5079_0113.
  Maltodextrin => Maltose. Maltodextrin + H2O <=> Maltose (R11262, EC 3.2.1.1). Catalysed by maltose alpha-D-glucosyltransferase / alpha-amylase: CCDC5079_0112.
  Sucrose => D-Glucose + D-Fructose. Sucrose + H2O <=> D-Fructose + D-Glucose (R00801, EC 3.2.1.20). Catalysed by alpha-glucosidase: CCDC5079_2281.
  beta-D-Glucoside => D-Glucose. beta-D-Glucoside + H2O <=> D-Glucose + ROH (R03527, EC 3.2.1.21). Catalysed by beta-glucosidase: CCDC5079_0172.

Modules complete in this genome:
  Glycogen biosynthesis, glucose-1P => glycogen/starch (M00854)
